Methane metabolism in Bacillus cereus m1293
Subsystem of AGORA2 Bacillus cereus m1293, a genome-scale metabolic model of Bacillus cereus m1293, version 2.01. It holds 5 reactions and 5 genes.

1. alpha,beta-Dihydroxyethyl-TPP:formaldehyde glycolaldehydetransferase
   alpha,beta-Dihydroxyethyl-ThDP + formaldehyde <-> glycerone + H+ + Thiamine diphosphate  (cytosol)
   Genes: WP_000366458.1

2. D-Xylulose-5-phosphate:formaldehyde glycolaldehydetransferase
   formaldehyde + D-xylulose 5-phosphate(2-) <-> glycerone + Glyceraldehyde 3-phosphate  (cytosol)
   Genes: WP_000366458.1

3. formaldehyde dehydrogenase, EC 1.1.1, 1.1.1.284
   hydroxymethylglutathione + NAD+ <-> S-formylglutathionate(1-) + H+ + NADH  (cytosol)
   Genes: BCERE0001_RS27170

4. S-(hydroxymethyl)glutathione:NADP+ oxidoreductase, EC 1.1.1.284
   S-(hydroxymethyl)glutathione(1-) + NADP+ <-> S-formylglutathionate(1-) + H+ + NADPH  (cytosol)
   Genes: (WP_000649071.1 or BCERE0001_RS26230) or BCERE0001_RS27170

5. 5,10-Methylenetetrahydromethanopterin: NADP+ Oxidoreductase
   5,10-Methylenetetrahydromethanopterin + NADP+ <-> 5,10-Methenyl-5,6,7,8-tetrahydromethanopterin + NADPH  (cytosol)
   Genes: WP_000259550.1